Methylglyoxal Metabolism in an organism or community that the file does not name
Subsystem of bin.7.orig (franciscozorrilla/metaGEM), a genome-scale metabolic model of an organism or community that the file does not name. It holds 4 reactions and 2 genes.
The model file names no subsystems; reactions are grouped by the subsystem or pathway that their identifiers have in BiGG, VMH, KEGG or MetaCyc, so a group may be only a fragment of its pathway.

reaction | equation | compartment | EC | gene rule | PMID
Hydroxyacylglutathione hydrolase | H2O + (R)-S-Lactoylglutathione → Reduced glutathione + H+ + D-Lactate | cytosol | 3.1.2.6 | - | -
Lacaldehyde reductase (R-propane-1,2-diol forming) | H+ + D-Lactaldehyde + NADH ⇌ (R)-Propane-1,2-diol + NAD+ | cytosol | 1.1.1.77 | NODE_3787_length_1621_cov_2_595147 | -
Methylglyoxal synthase | Dihydroxyacetone phosphate → Methylglyoxal + Phosphate | cytosol | 4.2.3.3 | NODE_1038_length_3636_cov_2_773806 (can also be spontaneous) | -
Aldose reductase (methylglyoxal) | H+ + Methylglyoxal + NADPH → Acetol + NADP+ | cytosol | 1.1.1.- | - | -